jmc_AM1_KO_renamed (jeremymchacon/comets_protocols): Purine synthesis
Organism: an organism or community that the file does not name
3 reactions.
The model file names no subsystems; reactions are grouped by the subsystem or pathway that their identifiers have in BiGG, VMH, KEGG or MetaCyc, so a group may be only a fragment of its pathway.

- 5-amino-1-(5-phospho-D-ribosyl)imidazole + CO2 -> 5-amino-1-(5-phospho-D-ribosyl)imidazole-4-carboxylate + H+ in the cytosol. AIRC, no gene assigned.
- 5-amino-1-(5-phospho-D-ribosyl)imidazole-4-carboxylate + asp-L + ATP C10H12N5O13P3 <-> (S)-2-[5-Amino-1-(5-phospho-D-ribosyl)imidazole-4-carboxamido]succinate + ADP C10H12N5O10P2 + H+ + Phosphate in the cytosol. PRASCS, no gene assigned.
- 5-Phospho-beta-D-ribosylamine + ATP C10H12N5O13P3 + Glycine -> ADP C10H12N5O10P2 + N1-(5-Phospho-D-ribosyl)glycinamide + H+ + Phosphate in the cytosol. PRAGS, no gene assigned.